Lipoprotein lipase (gene LPL, UniProt P06858, HMDBP00310, locus 8p22); also called LPL (part 12 of 29)

Organism: Homo sapiens

Associated metabolites
TG(14:1(9Z)/14:1(9Z)/20:3(5Z,8Z,11Z)); TG(14:1(9Z)/14:1(9Z)/22:1(13Z)); TG(14:1(9Z)/14:1(9Z)/24:1(15Z)); TG(14:1(9Z)/14:1(9Z)/18:2(9Z,12Z)); TG(14:1(9Z)/14:1(9Z)/18:3(6Z,9Z,12Z)); TG(14:1(9Z)/14:1(9Z)/20:2n6); TG(14:1(9Z)/14:1(9Z)/20:3n6); TG(14:1(9Z)/14:1(9Z)/20:4(5Z,8Z,11Z,14Z)); TG(14:1(9Z)/14:1(9Z)/22:2(13Z,16Z)); TG(14:1(9Z)/14:1(9Z)/22:4(7Z,10Z,13Z,16Z)); TG(14:1(9Z)/14:1(9Z)/22:5(4Z,7Z,10Z,13Z,16Z)); TG(14:1(9Z)/14:1(9Z)/18:3(9Z,12Z,15Z)); TG(14:1(9Z)/14:1(9Z)/18:4(6Z,9Z,12Z,15Z)); TG(14:1(9Z)/14:1(9Z)/20:4(8Z,11Z,14Z,17Z)); TG(14:1(9Z)/14:1(9Z)/20:5(5Z,8Z,11Z,14Z,17Z)); TG(14:1(9Z)/14:1(9Z)/22:5(7Z,10Z,13Z,16Z,19Z)); TG(14:1(9Z)/14:1(9Z)/22:6(4Z,7Z,10Z,13Z,16Z,19Z)); TG(14:1(9Z)/14:1(9Z)/O-18:0); TG(14:1(9Z)/16:1(9Z)/14:1(9Z)); TG(14:1(9Z)/16:1(9Z)/16:1(9Z)); TG(14:1(9Z)/16:1(9Z)/18:1(11Z)); TG(14:1(9Z)/16:1(9Z)/18:1(9Z)); TG(14:1(9Z)/16:1(9Z)/20:1(11Z)); TG(14:1(9Z)/16:1(9Z)/20:3(5Z,8Z,11Z)); TG(14:1(9Z)/16:1(9Z)/22:1(13Z)); TG(14:1(9Z)/16:1(9Z)/24:1(15Z)); TG(14:1(9Z)/16:1(9Z)/18:2(9Z,12Z)); TG(14:1(9Z)/16:1(9Z)/18:3(6Z,9Z,12Z)); TG(14:1(9Z)/16:1(9Z)/20:2n6); TG(14:1(9Z)/16:1(9Z)/20:3n6); TG(14:1(9Z)/16:1(9Z)/20:4(5Z,8Z,11Z,14Z)); TG(14:1(9Z)/16:1(9Z)/22:2(13Z,16Z)); TG(14:1(9Z)/16:1(9Z)/22:4(7Z,10Z,13Z,16Z)); TG(14:1(9Z)/16:1(9Z)/22:5(4Z,7Z,10Z,13Z,16Z)); TG(14:1(9Z)/16:1(9Z)/18:3(9Z,12Z,15Z)); TG(14:1(9Z)/16:1(9Z)/18:4(6Z,9Z,12Z,15Z)); TG(14:1(9Z)/16:1(9Z)/20:4(8Z,11Z,14Z,17Z)); TG(14:1(9Z)/16:1(9Z)/20:5(5Z,8Z,11Z,14Z,17Z)); TG(14:1(9Z)/16:1(9Z)/22:5(7Z,10Z,13Z,16Z,19Z)); TG(14:1(9Z)/16:1(9Z)/22:6(4Z,7Z,10Z,13Z,16Z,19Z)); TG(14:1(9Z)/16:1(9Z)/O-18:0); TG(14:1(9Z)/18:1(11Z)/14:1(9Z)); TG(14:1(9Z)/18:1(11Z)/16:1(9Z)); TG(14:1(9Z)/18:1(11Z)/18:1(11Z)); TG(14:1(9Z)/18:1(11Z)/18:1(9Z)); TG(14:1(9Z)/18:1(11Z)/20:1(11Z)); TG(14:1(9Z)/18:1(11Z)/20:3(5Z,8Z,11Z)); TG(14:1(9Z)/18:1(11Z)/22:1(13Z)); TG(14:1(9Z)/18:1(11Z)/24:1(15Z)); TG(14:1(9Z)/18:1(11Z)/18:2(9Z,12Z)); TG(14:1(9Z)/18:1(11Z)/18:3(6Z,9Z,12Z)); TG(14:1(9Z)/18:1(11Z)/20:2n6); TG(14:1(9Z)/18:1(11Z)/20:3n6); TG(14:1(9Z)/18:1(11Z)/20:4(5Z,8Z,11Z,14Z)); TG(14:1(9Z)/18:1(11Z)/22:2(13Z,16Z)); TG(14:1(9Z)/18:1(11Z)/22:4(7Z,10Z,13Z,16Z)); TG(14:1(9Z)/18:1(11Z)/22:5(4Z,7Z,10Z,13Z,16Z)); TG(14:1(9Z)/18:1(11Z)/18:3(9Z,12Z,15Z)); TG(14:1(9Z)/18:1(11Z)/18:4(6Z,9Z,12Z,15Z)); TG(14:1(9Z)/18:1(11Z)/20:4(8Z,11Z,14Z,17Z)); TG(14:1(9Z)/18:1(11Z)/20:5(5Z,8Z,11Z,14Z,17Z)); TG(14:1(9Z)/18:1(11Z)/22:5(7Z,10Z,13Z,16Z,19Z)); TG(14:1(9Z)/18:1(11Z)/22:6(4Z,7Z,10Z,13Z,16Z,19Z)); TG(14:1(9Z)/18:1(11Z)/O-18:0); TG(14:1(9Z)/18:1(9Z)/14:1(9Z)); TG(14:1(9Z)/18:1(9Z)/16:1(9Z)); TG(14:1(9Z)/18:1(9Z)/18:1(11Z)); TG(14:1(9Z)/18:1(9Z)/18:1(9Z)); TG(14:1(9Z)/18:1(9Z)/20:1(11Z)); TG(14:1(9Z)/18:1(9Z)/20:3(5Z,8Z,11Z)); TG(14:1(9Z)/18:1(9Z)/22:1(13Z)); TG(14:1(9Z)/18:1(9Z)/24:1(15Z)); TG(14:1(9Z)/18:1(9Z)/18:2(9Z,12Z)); TG(14:1(9Z)/18:1(9Z)/18:3(6Z,9Z,12Z)); TG(14:1(9Z)/18:1(9Z)/20:2n6); TG(14:1(9Z)/18:1(9Z)/20:3n6); TG(14:1(9Z)/18:1(9Z)/20:4(5Z,8Z,11Z,14Z)); TG(14:1(9Z)/18:1(9Z)/22:2(13Z,16Z)); TG(14:1(9Z)/18:1(9Z)/22:4(7Z,10Z,13Z,16Z)); TG(14:1(9Z)/18:1(9Z)/22:5(4Z,7Z,10Z,13Z,16Z)); TG(14:1(9Z)/18:1(9Z)/18:3(9Z,12Z,15Z)); TG(14:1(9Z)/18:1(9Z)/18:4(6Z,9Z,12Z,15Z)); TG(14:1(9Z)/18:1(9Z)/20:4(8Z,11Z,14Z,17Z)); TG(14:1(9Z)/18:1(9Z)/20:5(5Z,8Z,11Z,14Z,17Z)); TG(14:1(9Z)/18:1(9Z)/22:5(7Z,10Z,13Z,16Z,19Z)); TG(14:1(9Z)/18:1(9Z)/22:6(4Z,7Z,10Z,13Z,16Z,19Z)); TG(14:1(9Z)/18:1(9Z)/O-18:0); TG(14:1(9Z)/20:1(11Z)/14:1(9Z)); TG(14:1(9Z)/20:1(11Z)/16:1(9Z)); TG(14:1(9Z)/20:1(11Z)/18:1(11Z)); TG(14:1(9Z)/20:1(11Z)/18:1(9Z)); TG(14:1(9Z)/20:1(11Z)/20:1(11Z)); TG(14:1(9Z)/20:1(11Z)/20:3(5Z,8Z,11Z)); TG(14:1(9Z)/20:1(11Z)/22:1(13Z)); TG(14:1(9Z)/20:1(11Z)/24:1(15Z)); TG(14:1(9Z)/20:1(11Z)/18:2(9Z,12Z)); TG(14:1(9Z)/20:1(11Z)/18:3(6Z,9Z,12Z)); TG(14:1(9Z)/20:1(11Z)/20:2n6); TG(14:1(9Z)/20:1(11Z)/20:3n6); TG(14:1(9Z)/20:1(11Z)/20:4(5Z,8Z,11Z,14Z)); TG(14:1(9Z)/20:1(11Z)/22:2(13Z,16Z)); TG(14:1(9Z)/20:1(11Z)/22:4(7Z,10Z,13Z,16Z)); TG(14:1(9Z)/20:1(11Z)/22:5(4Z,7Z,10Z,13Z,16Z)); TG(14:1(9Z)/20:1(11Z)/18:3(9Z,12Z,15Z)); TG(14:1(9Z)/20:1(11Z)/18:4(6Z,9Z,12Z,15Z)); TG(14:1(9Z)/20:1(11Z)/20:4(8Z,11Z,14Z,17Z)); TG(14:1(9Z)/20:1(11Z)/20:5(5Z,8Z,11Z,14Z,17Z)); TG(14:1(9Z)/20:1(11Z)/22:5(7Z,10Z,13Z,16Z,19Z)); TG(14:1(9Z)/20:1(11Z)/22:6(4Z,7Z,10Z,13Z,16Z,19Z)); TG(14:1(9Z)/20:1(11Z)/O-18:0); TG(14:1(9Z)/20:3(5Z,8Z,11Z)/14:1(9Z)); TG(14:1(9Z)/20:3(5Z,8Z,11Z)/16:1(9Z)); TG(14:1(9Z)/20:3(5Z,8Z,11Z)/18:1(11Z)); TG(14:1(9Z)/20:3(5Z,8Z,11Z)/18:1(9Z)); TG(14:1(9Z)/20:3(5Z,8Z,11Z)/20:1(11Z)); TG(14:1(9Z)/20:3(5Z,8Z,11Z)/20:3(5Z,8Z,11Z)); TG(14:1(9Z)/20:3(5Z,8Z,11Z)/22:1(13Z)); TG(14:1(9Z)/20:3(5Z,8Z,11Z)/24:1(15Z)); TG(14:1(9Z)/20:3(5Z,8Z,11Z)/18:2(9Z,12Z)); TG(14:1(9Z)/20:3(5Z,8Z,11Z)/18:3(6Z,9Z,12Z)); TG(14:1(9Z)/20:3(5Z,8Z,11Z)/20:2n6); TG(14:1(9Z)/20:3(5Z,8Z,11Z)/20:3n6); TG(14:1(9Z)/20:3(5Z,8Z,11Z)/20:4(5Z,8Z,11Z,14Z)); TG(14:1(9Z)/20:3(5Z,8Z,11Z)/22:2(13Z,16Z)); TG(14:1(9Z)/20:3(5Z,8Z,11Z)/22:4(7Z,10Z,13Z,16Z)); TG(14:1(9Z)/20:3(5Z,8Z,11Z)/22:5(4Z,7Z,10Z,13Z,16Z)); TG(14:1(9Z)/20:3(5Z,8Z,11Z)/18:3(9Z,12Z,15Z)); TG(14:1(9Z)/20:3(5Z,8Z,11Z)/18:4(6Z,9Z,12Z,15Z)); TG(14:1(9Z)/20:3(5Z,8Z,11Z)/20:4(8Z,11Z,14Z,17Z)); TG(14:1(9Z)/20:3(5Z,8Z,11Z)/20:5(5Z,8Z,11Z,14Z,17Z)); TG(14:1(9Z)/20:3(5Z,8Z,11Z)/22:5(7Z,10Z,13Z,16Z,19Z)); TG(14:1(9Z)/20:3(5Z,8Z,11Z)/22:6(4Z,7Z,10Z,13Z,16Z,19Z)); TG(14:1(9Z)/20:3(5Z,8Z,11Z)/O-18:0); TG(14:1(9Z)/22:1(13Z)/14:1(9Z)); TG(14:1(9Z)/22:1(13Z)/16:1(9Z)); TG(14:1(9Z)/22:1(13Z)/18:1(11Z)); TG(14:1(9Z)/22:1(13Z)/18:1(9Z)); TG(14:1(9Z)/22:1(13Z)/20:1(11Z)); TG(14:1(9Z)/22:1(13Z)/20:3(5Z,8Z,11Z)); TG(14:1(9Z)/22:1(13Z)/22:1(13Z)); TG(14:1(9Z)/22:1(13Z)/24:1(15Z)); TG(14:1(9Z)/22:1(13Z)/18:2(9Z,12Z)); TG(14:1(9Z)/22:1(13Z)/18:3(6Z,9Z,12Z)); TG(14:1(9Z)/22:1(13Z)/20:2n6); TG(14:1(9Z)/22:1(13Z)/20:3n6); TG(14:1(9Z)/22:1(13Z)/20:4(5Z,8Z,11Z,14Z)); TG(14:1(9Z)/22:1(13Z)/22:2(13Z,16Z)); TG(14:1(9Z)/22:1(13Z)/22:4(7Z,10Z,13Z,16Z)); TG(14:1(9Z)/22:1(13Z)/22:5(4Z,7Z,10Z,13Z,16Z)); TG(14:1(9Z)/22:1(13Z)/18:3(9Z,12Z,15Z)); TG(14:1(9Z)/22:1(13Z)/18:4(6Z,9Z,12Z,15Z)); TG(14:1(9Z)/22:1(13Z)/20:4(8Z,11Z,14Z,17Z)); TG(14:1(9Z)/22:1(13Z)/20:5(5Z,8Z,11Z,14Z,17Z)); TG(14:1(9Z)/22:1(13Z)/22:5(7Z,10Z,13Z,16Z,19Z)); TG(14:1(9Z)/22:1(13Z)/22:6(4Z,7Z,10Z,13Z,16Z,19Z)); TG(14:1(9Z)/22:1(13Z)/O-18:0); TG(14:1(9Z)/24:1(15Z)/14:1(9Z)); TG(14:1(9Z)/24:1(15Z)/16:1(9Z)); TG(14:1(9Z)/24:1(15Z)/18:1(11Z)); TG(14:1(9Z)/24:1(15Z)/18:1(9Z)); TG(14:1(9Z)/24:1(15Z)/20:1(11Z)); TG(14:1(9Z)/24:1(15Z)/20:3(5Z,8Z,11Z)); TG(14:1(9Z)/24:1(15Z)/22:1(13Z)); TG(14:1(9Z)/24:1(15Z)/24:1(15Z)); TG(14:1(9Z)/24:1(15Z)/18:2(9Z,12Z)); TG(14:1(9Z)/24:1(15Z)/18:3(6Z,9Z,12Z)); TG(14:1(9Z)/24:1(15Z)/20:2n6); TG(14:1(9Z)/24:1(15Z)/20:3n6); TG(14:1(9Z)/24:1(15Z)/20:4(5Z,8Z,11Z,14Z)); TG(14:1(9Z)/24:1(15Z)/22:2(13Z,16Z)); TG(14:1(9Z)/24:1(15Z)/22:4(7Z,10Z,13Z,16Z)); TG(14:1(9Z)/24:1(15Z)/22:5(4Z,7Z,10Z,13Z,16Z)); TG(14:1(9Z)/24:1(15Z)/18:3(9Z,12Z,15Z)); TG(14:1(9Z)/24:1(15Z)/18:4(6Z,9Z,12Z,15Z)); TG(14:1(9Z)/24:1(15Z)/20:4(8Z,11Z,14Z,17Z)); TG(14:1(9Z)/24:1(15Z)/20:5(5Z,8Z,11Z,14Z,17Z)); TG(14:1(9Z)/24:1(15Z)/22:5(7Z,10Z,13Z,16Z,19Z)); TG(14:1(9Z)/24:1(15Z)/22:6(4Z,7Z,10Z,13Z,16Z,19Z)); TG(14:1(9Z)/24:1(15Z)/O-18:0); TG(14:1(9Z)/18:2(9Z,12Z)/14:1(9Z)); TG(14:1(9Z)/18:2(9Z,12Z)/16:1(9Z)); TG(14:1(9Z)/18:2(9Z,12Z)/18:1(11Z)); TG(14:1(9Z)/18:2(9Z,12Z)/18:1(9Z)); TG(14:1(9Z)/18:2(9Z,12Z)/20:1(11Z)); TG(14:1(9Z)/18:2(9Z,12Z)/20:3(5Z,8Z,11Z)); TG(14:1(9Z)/18:2(9Z,12Z)/22:1(13Z)); TG(14:1(9Z)/18:2(9Z,12Z)/24:1(15Z)); TG(14:1(9Z)/18:2(9Z,12Z)/18:2(9Z,12Z)); TG(14:1(9Z)/18:2(9Z,12Z)/18:3(6Z,9Z,12Z)); TG(14:1(9Z)/18:2(9Z,12Z)/20:2n6); TG(14:1(9Z)/18:2(9Z,12Z)/20:3n6); TG(14:1(9Z)/18:2(9Z,12Z)/20:4(5Z,8Z,11Z,14Z)); TG(14:1(9Z)/18:2(9Z,12Z)/22:2(13Z,16Z)); TG(14:1(9Z)/18:2(9Z,12Z)/22:4(7Z,10Z,13Z,16Z)); TG(14:1(9Z)/18:2(9Z,12Z)/22:5(4Z,7Z,10Z,13Z,16Z)); TG(14:1(9Z)/18:2(9Z,12Z)/18:3(9Z,12Z,15Z)); TG(14:1(9Z)/18:2(9Z,12Z)/18:4(6Z,9Z,12Z,15Z)); TG(14:1(9Z)/18:2(9Z,12Z)/20:4(8Z,11Z,14Z,17Z)); TG(14:1(9Z)/18:2(9Z,12Z)/20:5(5Z,8Z,11Z,14Z,17Z)); TG(14:1(9Z)/18:2(9Z,12Z)/22:5(7Z,10Z,13Z,16Z,19Z)); TG(14:1(9Z)/18:2(9Z,12Z)/22:6(4Z,7Z,10Z,13Z,16Z,19Z)); TG(14:1(9Z)/18:2(9Z,12Z)/O-18:0); TG(14:1(9Z)/18:3(6Z,9Z,12Z)/14:1(9Z)); TG(14:1(9Z)/18:3(6Z,9Z,12Z)/16:1(9Z)); TG(14:1(9Z)/18:3(6Z,9Z,12Z)/18:1(11Z)); TG(14:1(9Z)/18:3(6Z,9Z,12Z)/18:1(9Z)); TG(14:1(9Z)/18:3(6Z,9Z,12Z)/20:1(11Z)); TG(14:1(9Z)/18:3(6Z,9Z,12Z)/20:3(5Z,8Z,11Z)); TG(14:1(9Z)/18:3(6Z,9Z,12Z)/22:1(13Z)); TG(14:1(9Z)/18:3(6Z,9Z,12Z)/24:1(15Z)); TG(14:1(9Z)/18:3(6Z,9Z,12Z)/18:2(9Z,12Z)); TG(14:1(9Z)/18:3(6Z,9Z,12Z)/18:3(6Z,9Z,12Z)); TG(14:1(9Z)/18:3(6Z,9Z,12Z)/20:2n6); TG(14:1(9Z)/18:3(6Z,9Z,12Z)/20:3n6); TG(14:1(9Z)/18:3(6Z,9Z,12Z)/20:4(5Z,8Z,11Z,14Z)); TG(14:1(9Z)/18:3(6Z,9Z,12Z)/22:2(13Z,16Z)); TG(14:1(9Z)/18:3(6Z,9Z,12Z)/22:4(7Z,10Z,13Z,16Z)); TG(14:1(9Z)/18:3(6Z,9Z,12Z)/22:5(4Z,7Z,10Z,13Z,16Z)); TG(14:1(9Z)/18:3(6Z,9Z,12Z)/18:3(9Z,12Z,15Z)); TG(14:1(9Z)/18:3(6Z,9Z,12Z)/18:4(6Z,9Z,12Z,15Z)); TG(14:1(9Z)/18:3(6Z,9Z,12Z)/20:4(8Z,11Z,14Z,17Z)); TG(14:1(9Z)/18:3(6Z,9Z,12Z)/20:5(5Z,8Z,11Z,14Z,17Z)); TG(14:1(9Z)/18:3(6Z,9Z,12Z)/22:5(7Z,10Z,13Z,16Z,19Z)); TG(14:1(9Z)/18:3(6Z,9Z,12Z)/22:6(4Z,7Z,10Z,13Z,16Z,19Z)); TG(14:1(9Z)/18:3(6Z,9Z,12Z)/O-18:0); TG(14:1(9Z)/20:2n6/14:1(9Z)); TG(14:1(9Z)/20:2n6/16:1(9Z)); TG(14:1(9Z)/20:2n6/18:1(11Z)); TG(14:1(9Z)/20:2n6/18:1(9Z)); TG(14:1(9Z)/20:2n6/20:1(11Z)); TG(14:1(9Z)/20:2n6/20:3(5Z,8Z,11Z)); TG(14:1(9Z)/20:2n6/22:1(13Z)); TG(14:1(9Z)/20:2n6/24:1(15Z)); TG(14:1(9Z)/20:2n6/18:2(9Z,12Z)); TG(14:1(9Z)/20:2n6/18:3(6Z,9Z,12Z)); TG(14:1(9Z)/20:2n6/20:2n6); TG(14:1(9Z)/20:2n6/20:3n6); TG(14:1(9Z)/20:2n6/20:4(5Z,8Z,11Z,14Z)); TG(14:1(9Z)/20:2n6/22:2(13Z,16Z)); TG(14:1(9Z)/20:2n6/22:4(7Z,10Z,13Z,16Z)); TG(14:1(9Z)/20:2n6/22:5(4Z,7Z,10Z,13Z,16Z)); TG(14:1(9Z)/20:2n6/18:3(9Z,12Z,15Z)); TG(14:1(9Z)/20:2n6/18:4(6Z,9Z,12Z,15Z)); TG(14:1(9Z)/20:2n6/20:4(8Z,11Z,14Z,17Z)); TG(14:1(9Z)/20:2n6/20:5(5Z,8Z,11Z,14Z,17Z)); TG(14:1(9Z)/20:2n6/22:5(7Z,10Z,13Z,16Z,19Z)); TG(14:1(9Z)/20:2n6/22:6(4Z,7Z,10Z,13Z,16Z,19Z)); TG(14:1(9Z)/20:2n6/O-18:0); TG(14:1(9Z)/20:3n6/14:1(9Z)); TG(14:1(9Z)/20:3n6/16:1(9Z)); TG(14:1(9Z)/20:3n6/18:1(11Z)); TG(14:1(9Z)/20:3n6/18:1(9Z)); TG(14:1(9Z)/20:3n6/20:1(11Z)); TG(14:1(9Z)/20:3n6/20:3(5Z,8Z,11Z)); TG(14:1(9Z)/20:3n6/22:1(13Z)); TG(14:1(9Z)/20:3n6/24:1(15Z)); TG(14:1(9Z)/20:3n6/18:2(9Z,12Z)); TG(14:1(9Z)/20:3n6/18:3(6Z,9Z,12Z)); TG(14:1(9Z)/20:3n6/20:2n6); TG(14:1(9Z)/20:3n6/20:3n6); TG(14:1(9Z)/20:3n6/20:4(5Z,8Z,11Z,14Z)); TG(14:1(9Z)/20:3n6/22:2(13Z,16Z)); TG(14:1(9Z)/20:3n6/22:4(7Z,10Z,13Z,16Z)); TG(14:1(9Z)/20:3n6/22:5(4Z,7Z,10Z,13Z,16Z)); TG(14:1(9Z)/20:3n6/18:3(9Z,12Z,15Z)); TG(14:1(9Z)/20:3n6/18:4(6Z,9Z,12Z,15Z)); TG(14:1(9Z)/20:3n6/20:4(8Z,11Z,14Z,17Z)); TG(14:1(9Z)/20:3n6/20:5(5Z,8Z,11Z,14Z,17Z)); TG(14:1(9Z)/20:3n6/22:5(7Z,10Z,13Z,16Z,19Z)); TG(14:1(9Z)/20:3n6/22:6(4Z,7Z,10Z,13Z,16Z,19Z)); TG(14:1(9Z)/20:3n6/O-18:0); TG(14:1(9Z)/20:4(5Z,8Z,11Z,14Z)/14:1(9Z)); TG(14:1(9Z)/20:4(5Z,8Z,11Z,14Z)/16:1(9Z)); TG(14:1(9Z)/20:4(5Z,8Z,11Z,14Z)/18:1(11Z)); TG(14:1(9Z)/20:4(5Z,8Z,11Z,14Z)/18:1(9Z)); TG(14:1(9Z)/20:4(5Z,8Z,11Z,14Z)/20:1(11Z)); TG(14:1(9Z)/20:4(5Z,8Z,11Z,14Z)/20:3(5Z,8Z,11Z)); TG(14:1(9Z)/20:4(5Z,8Z,11Z,14Z)/22:1(13Z)); TG(14:1(9Z)/20:4(5Z,8Z,11Z,14Z)/24:1(15Z)); TG(14:1(9Z)/20:4(5Z,8Z,11Z,14Z)/18:2(9Z,12Z)); TG(14:1(9Z)/20:4(5Z,8Z,11Z,14Z)/18:3(6Z,9Z,12Z)); TG(14:1(9Z)/20:4(5Z,8Z,11Z,14Z)/20:2n6); TG(14:1(9Z)/20:4(5Z,8Z,11Z,14Z)/20:3n6); TG(14:1(9Z)/20:4(5Z,8Z,11Z,14Z)/20:4(5Z,8Z,11Z,14Z)); TG(14:1(9Z)/20:4(5Z,8Z,11Z,14Z)/22:2(13Z,16Z)); TG(14:1(9Z)/20:4(5Z,8Z,11Z,14Z)/22:4(7Z,10Z,13Z,16Z)); TG(14:1(9Z)/20:4(5Z,8Z,11Z,14Z)/22:5(4Z,7Z,10Z,13Z,16Z)); TG(14:1(9Z)/20:4(5Z,8Z,11Z,14Z)/18:3(9Z,12Z,15Z)); TG(14:1(9Z)/20:4(5Z,8Z,11Z,14Z)/18:4(6Z,9Z,12Z,15Z)); TG(14:1(9Z)/20:4(5Z,8Z,11Z,14Z)/20:4(8Z,11Z,14Z,17Z)); TG(14:1(9Z)/20:4(5Z,8Z,11Z,14Z)/20:5(5Z,8Z,11Z,14Z,17Z)); TG(14:1(9Z)/20:4(5Z,8Z,11Z,14Z)/22:5(7Z,10Z,13Z,16Z,19Z)); TG(14:1(9Z)/20:4(5Z,8Z,11Z,14Z)/22:6(4Z,7Z,10Z,13Z,16Z,19Z)); TG(14:1(9Z)/20:4(5Z,8Z,11Z,14Z)/O-18:0); TG(14:1(9Z)/22:2(13Z,16Z)/14:1(9Z)); TG(14:1(9Z)/22:2(13Z,16Z)/16:1(9Z)); TG(14:1(9Z)/22:2(13Z,16Z)/18:1(11Z)); TG(14:1(9Z)/22:2(13Z,16Z)/18:1(9Z)); TG(14:1(9Z)/22:2(13Z,16Z)/20:1(11Z)); TG(14:1(9Z)/22:2(13Z,16Z)/20:3(5Z,8Z,11Z)); TG(14:1(9Z)/22:2(13Z,16Z)/22:1(13Z)); TG(14:1(9Z)/22:2(13Z,16Z)/24:1(15Z)); TG(14:1(9Z)/22:2(13Z,16Z)/18:2(9Z,12Z)); TG(14:1(9Z)/22:2(13Z,16Z)/18:3(6Z,9Z,12Z)); TG(14:1(9Z)/22:2(13Z,16Z)/20:2n6); TG(14:1(9Z)/22:2(13Z,16Z)/20:3n6); TG(14:1(9Z)/22:2(13Z,16Z)/20:4(5Z,8Z,11Z,14Z)); TG(14:1(9Z)/22:2(13Z,16Z)/22:2(13Z,16Z)); TG(14:1(9Z)/22:2(13Z,16Z)/22:4(7Z,10Z,13Z,16Z)); TG(14:1(9Z)/22:2(13Z,16Z)/22:5(4Z,7Z,10Z,13Z,16Z)); TG(14:1(9Z)/22:2(13Z,16Z)/18:3(9Z,12Z,15Z)); TG(14:1(9Z)/22:2(13Z,16Z)/18:4(6Z,9Z,12Z,15Z)); TG(14:1(9Z)/22:2(13Z,16Z)/20:4(8Z,11Z,14Z,17Z)); TG(14:1(9Z)/22:2(13Z,16Z)/20:5(5Z,8Z,11Z,14Z,17Z)); TG(14:1(9Z)/22:2(13Z,16Z)/22:5(7Z,10Z,13Z,16Z,19Z)); TG(14:1(9Z)/22:2(13Z,16Z)/22:6(4Z,7Z,10Z,13Z,16Z,19Z)); TG(14:1(9Z)/22:2(13Z,16Z)/O-18:0); TG(14:1(9Z)/22:4(7Z,10Z,13Z,16Z)/14:1(9Z)); TG(14:1(9Z)/22:4(7Z,10Z,13Z,16Z)/16:1(9Z)); TG(14:1(9Z)/22:4(7Z,10Z,13Z,16Z)/18:1(11Z)); TG(14:1(9Z)/22:4(7Z,10Z,13Z,16Z)/18:1(9Z)); TG(14:1(9Z)/22:4(7Z,10Z,13Z,16Z)/20:1(11Z)); TG(14:1(9Z)/22:4(7Z,10Z,13Z,16Z)/20:3(5Z,8Z,11Z)); TG(14:1(9Z)/22:4(7Z,10Z,13Z,16Z)/22:1(13Z)); TG(14:1(9Z)/22:4(7Z,10Z,13Z,16Z)/24:1(15Z)); TG(14:1(9Z)/22:4(7Z,10Z,13Z,16Z)/18:2(9Z,12Z)); TG(14:1(9Z)/22:4(7Z,10Z,13Z,16Z)/18:3(6Z,9Z,12Z)); TG(14:1(9Z)/22:4(7Z,10Z,13Z,16Z)/20:2n6); TG(14:1(9Z)/22:4(7Z,10Z,13Z,16Z)/20:3n6); TG(14:1(9Z)/22:4(7Z,10Z,13Z,16Z)/20:4(5Z,8Z,11Z,14Z)); TG(14:1(9Z)/22:4(7Z,10Z,13Z,16Z)/22:2(13Z,16Z)); TG(14:1(9Z)/22:4(7Z,10Z,13Z,16Z)/22:4(7Z,10Z,13Z,16Z)); TG(14:1(9Z)/22:4(7Z,10Z,13Z,16Z)/22:5(4Z,7Z,10Z,13Z,16Z)); TG(14:1(9Z)/22:4(7Z,10Z,13Z,16Z)/18:3(9Z,12Z,15Z)); TG(14:1(9Z)/22:4(7Z,10Z,13Z,16Z)/18:4(6Z,9Z,12Z,15Z)); TG(14:1(9Z)/22:4(7Z,10Z,13Z,16Z)/20:4(8Z,11Z,14Z,17Z)); TG(14:1(9Z)/22:4(7Z,10Z,13Z,16Z)/20:5(5Z,8Z,11Z,14Z,17Z)); TG(14:1(9Z)/22:4(7Z,10Z,13Z,16Z)/22:5(7Z,10Z,13Z,16Z,19Z)); TG(14:1(9Z)/22:4(7Z,10Z,13Z,16Z)/22:6(4Z,7Z,10Z,13Z,16Z,19Z)); TG(14:1(9Z)/22:4(7Z,10Z,13Z,16Z)/O-18:0); TG(14:1(9Z)/22:5(4Z,7Z,10Z,13Z,16Z)/14:1(9Z)); TG(14:1(9Z)/22:5(4Z,7Z,10Z,13Z,16Z)/16:1(9Z)); TG(14:1(9Z)/22:5(4Z,7Z,10Z,13Z,16Z)/18:1(11Z)); TG(14:1(9Z)/22:5(4Z,7Z,10Z,13Z,16Z)/18:1(9Z)); TG(14:1(9Z)/22:5(4Z,7Z,10Z,13Z,16Z)/20:1(11Z)); TG(14:1(9Z)/22:5(4Z,7Z,10Z,13Z,16Z)/20:3(5Z,8Z,11Z)); TG(14:1(9Z)/22:5(4Z,7Z,10Z,13Z,16Z)/22:1(13Z)); TG(14:1(9Z)/22:5(4Z,7Z,10Z,13Z,16Z)/24:1(15Z)); TG(14:1(9Z)/22:5(4Z,7Z,10Z,13Z,16Z)/18:2(9Z,12Z)); TG(14:1(9Z)/22:5(4Z,7Z,10Z,13Z,16Z)/18:3(6Z,9Z,12Z)); TG(14:1(9Z)/22:5(4Z,7Z,10Z,13Z,16Z)/20:2n6); TG(14:1(9Z)/22:5(4Z,7Z,10Z,13Z,16Z)/20:3n6); TG(14:1(9Z)/22:5(4Z,7Z,10Z,13Z,16Z)/20:4(5Z,8Z,11Z,14Z)); TG(14:1(9Z)/22:5(4Z,7Z,10Z,13Z,16Z)/22:2(13Z,16Z)); TG(14:1(9Z)/22:5(4Z,7Z,10Z,13Z,16Z)/22:4(7Z,10Z,13Z,16Z)); TG(14:1(9Z)/22:5(4Z,7Z,10Z,13Z,16Z)/22:5(4Z,7Z,10Z,13Z,16Z)); TG(14:1(9Z)/22:5(4Z,7Z,10Z,13Z,16Z)/18:3(9Z,12Z,15Z)); TG(14:1(9Z)/22:5(4Z,7Z,10Z,13Z,16Z)/18:4(6Z,9Z,12Z,15Z)); TG(14:1(9Z)/22:5(4Z,7Z,10Z,13Z,16Z)/20:4(8Z,11Z,14Z,17Z)); TG(14:1(9Z)/22:5(4Z,7Z,10Z,13Z,16Z)/20:5(5Z,8Z,11Z,14Z,17Z)); TG(14:1(9Z)/22:5(4Z,7Z,10Z,13Z,16Z)/22:5(7Z,10Z,13Z,16Z,19Z)); TG(14:1(9Z)/22:5(4Z,7Z,10Z,13Z,16Z)/22:6(4Z,7Z,10Z,13Z,16Z,19Z)); TG(14:1(9Z)/22:5(4Z,7Z,10Z,13Z,16Z)/O-18:0); TG(14:1(9Z)/18:3(9Z,12Z,15Z)/14:1(9Z)); TG(14:1(9Z)/18:3(9Z,12Z,15Z)/16:1(9Z)); TG(14:1(9Z)/18:3(9Z,12Z,15Z)/18:1(11Z)); TG(14:1(9Z)/18:3(9Z,12Z,15Z)/18:1(9Z)); TG(14:1(9Z)/18:3(9Z,12Z,15Z)/20:1(11Z)); TG(14:1(9Z)/18:3(9Z,12Z,15Z)/20:3(5Z,8Z,11Z)); TG(14:1(9Z)/18:3(9Z,12Z,15Z)/22:1(13Z)); TG(14:1(9Z)/18:3(9Z,12Z,15Z)/24:1(15Z)); TG(14:1(9Z)/18:3(9Z,12Z,15Z)/18:2(9Z,12Z)); TG(14:1(9Z)/18:3(9Z,12Z,15Z)/18:3(6Z,9Z,12Z)); TG(14:1(9Z)/18:3(9Z,12Z,15Z)/20:2n6); TG(14:1(9Z)/18:3(9Z,12Z,15Z)/20:3n6); TG(14:1(9Z)/18:3(9Z,12Z,15Z)/20:4(5Z,8Z,11Z,14Z)); TG(14:1(9Z)/18:3(9Z,12Z,15Z)/22:2(13Z,16Z)); TG(14:1(9Z)/18:3(9Z,12Z,15Z)/22:4(7Z,10Z,13Z,16Z)); TG(14:1(9Z)/18:3(9Z,12Z,15Z)/22:5(4Z,7Z,10Z,13Z,16Z)); TG(14:1(9Z)/18:3(9Z,12Z,15Z)/18:3(9Z,12Z,15Z)); TG(14:1(9Z)/18:3(9Z,12Z,15Z)/18:4(6Z,9Z,12Z,15Z)); TG(14:1(9Z)/18:3(9Z,12Z,15Z)/20:4(8Z,11Z,14Z,17Z)); TG(14:1(9Z)/18:3(9Z,12Z,15Z)/20:5(5Z,8Z,11Z,14Z,17Z)); TG(14:1(9Z)/18:3(9Z,12Z,15Z)/22:5(7Z,10Z,13Z,16Z,19Z)); TG(14:1(9Z)/18:3(9Z,12Z,15Z)/22:6(4Z,7Z,10Z,13Z,16Z,19Z)); TG(14:1(9Z)/18:3(9Z,12Z,15Z)/O-18:0); TG(14:1(9Z)/18:4(6Z,9Z,12Z,15Z)/14:1(9Z)); TG(14:1(9Z)/18:4(6Z,9Z,12Z,15Z)/16:1(9Z)); TG(14:1(9Z)/18:4(6Z,9Z,12Z,15Z)/18:1(11Z)); TG(14:1(9Z)/18:4(6Z,9Z,12Z,15Z)/18:1(9Z)); TG(14:1(9Z)/18:4(6Z,9Z,12Z,15Z)/20:1(11Z)); TG(14:1(9Z)/18:4(6Z,9Z,12Z,15Z)/20:3(5Z,8Z,11Z)); TG(14:1(9Z)/18:4(6Z,9Z,12Z,15Z)/22:1(13Z)); TG(14:1(9Z)/18:4(6Z,9Z,12Z,15Z)/24:1(15Z)); TG(14:1(9Z)/18:4(6Z,9Z,12Z,15Z)/18:2(9Z,12Z)); TG(14:1(9Z)/18:4(6Z,9Z,12Z,15Z)/18:3(6Z,9Z,12Z)); TG(14:1(9Z)/18:4(6Z,9Z,12Z,15Z)/20:2n6); TG(14:1(9Z)/18:4(6Z,9Z,12Z,15Z)/20:3n6); TG(14:1(9Z)/18:4(6Z,9Z,12Z,15Z)/20:4(5Z,8Z,11Z,14Z)); TG(14:1(9Z)/18:4(6Z,9Z,12Z,15Z)/22:2(13Z,16Z)); TG(14:1(9Z)/18:4(6Z,9Z,12Z,15Z)/22:4(7Z,10Z,13Z,16Z)); TG(14:1(9Z)/18:4(6Z,9Z,12Z,15Z)/22:5(4Z,7Z,10Z,13Z,16Z)); TG(14:1(9Z)/18:4(6Z,9Z,12Z,15Z)/18:3(9Z,12Z,15Z)); TG(14:1(9Z)/18:4(6Z,9Z,12Z,15Z)/18:4(6Z,9Z,12Z,15Z)); TG(14:1(9Z)/18:4(6Z,9Z,12Z,15Z)/20:4(8Z,11Z,14Z,17Z)); TG(14:1(9Z)/18:4(6Z,9Z,12Z,15Z)/20:5(5Z,8Z,11Z,14Z,17Z)); TG(14:1(9Z)/18:4(6Z,9Z,12Z,15Z)/22:5(7Z,10Z,13Z,16Z,19Z)); TG(14:1(9Z)/18:4(6Z,9Z,12Z,15Z)/22:6(4Z,7Z,10Z,13Z,16Z,19Z)); TG(14:1(9Z)/18:4(6Z,9Z,12Z,15Z)/O-18:0); TG(14:1(9Z)/20:4(8Z,11Z,14Z,17Z)/14:1(9Z)); TG(14:1(9Z)/20:4(8Z,11Z,14Z,17Z)/16:1(9Z)); TG(14:1(9Z)/20:4(8Z,11Z,14Z,17Z)/18:1(11Z)); TG(14:1(9Z)/20:4(8Z,11Z,14Z,17Z)/18:1(9Z)); TG(14:1(9Z)/20:4(8Z,11Z,14Z,17Z)/20:1(11Z)); TG(14:1(9Z)/20:4(8Z,11Z,14Z,17Z)/20:3(5Z,8Z,11Z)); TG(14:1(9Z)/20:4(8Z,11Z,14Z,17Z)/22:1(13Z)); TG(14:1(9Z)/20:4(8Z,11Z,14Z,17Z)/24:1(15Z)); TG(14:1(9Z)/20:4(8Z,11Z,14Z,17Z)/18:2(9Z,12Z)); TG(14:1(9Z)/20:4(8Z,11Z,14Z,17Z)/18:3(6Z,9Z,12Z)); TG(14:1(9Z)/20:4(8Z,11Z,14Z,17Z)/20:2n6); TG(14:1(9Z)/20:4(8Z,11Z,14Z,17Z)/20:3n6); TG(14:1(9Z)/20:4(8Z,11Z,14Z,17Z)/20:4(5Z,8Z,11Z,14Z)); TG(14:1(9Z)/20:4(8Z,11Z,14Z,17Z)/22:2(13Z,16Z)); TG(14:1(9Z)/20:4(8Z,11Z,14Z,17Z)/22:4(7Z,10Z,13Z,16Z)); TG(14:1(9Z)/20:4(8Z,11Z,14Z,17Z)/22:5(4Z,7Z,10Z,13Z,16Z)); TG(14:1(9Z)/20:4(8Z,11Z,14Z,17Z)/18:3(9Z,12Z,15Z)); TG(14:1(9Z)/20:4(8Z,11Z,14Z,17Z)/18:4(6Z,9Z,12Z,15Z)); TG(14:1(9Z)/20:4(8Z,11Z,14Z,17Z)/20:4(8Z,11Z,14Z,17Z)); TG(14:1(9Z)/20:4(8Z,11Z,14Z,17Z)/20:5(5Z,8Z,11Z,14Z,17Z)); TG(14:1(9Z)/20:4(8Z,11Z,14Z,17Z)/22:5(7Z,10Z,13Z,16Z,19Z)); TG(14:1(9Z)/20:4(8Z,11Z,14Z,17Z)/22:6(4Z,7Z,10Z,13Z,16Z,19Z)); TG(14:1(9Z)/20:4(8Z,11Z,14Z,17Z)/O-18:0); TG(14:1(9Z)/20:5(5Z,8Z,11Z,14Z,17Z)/14:1(9Z)); TG(14:1(9Z)/20:5(5Z,8Z,11Z,14Z,17Z)/16:1(9Z)); TG(14:1(9Z)/20:5(5Z,8Z,11Z,14Z,17Z)/18:1(11Z)); TG(14:1(9Z)/20:5(5Z,8Z,11Z,14Z,17Z)/18:1(9Z)); TG(14:1(9Z)/20:5(5Z,8Z,11Z,14Z,17Z)/20:1(11Z)); TG(14:1(9Z)/20:5(5Z,8Z,11Z,14Z,17Z)/20:3(5Z,8Z,11Z)); TG(14:1(9Z)/20:5(5Z,8Z,11Z,14Z,17Z)/22:1(13Z)); TG(14:1(9Z)/20:5(5Z,8Z,11Z,14Z,17Z)/24:1(15Z)); TG(14:1(9Z)/20:5(5Z,8Z,11Z,14Z,17Z)/18:2(9Z,12Z)); TG(14:1(9Z)/20:5(5Z,8Z,11Z,14Z,17Z)/18:3(6Z,9Z,12Z)); TG(14:1(9Z)/20:5(5Z,8Z,11Z,14Z,17Z)/20:2n6); TG(14:1(9Z)/20:5(5Z,8Z,11Z,14Z,17Z)/20:3n6); TG(14:1(9Z)/20:5(5Z,8Z,11Z,14Z,17Z)/20:4(5Z,8Z,11Z,14Z)); TG(14:1(9Z)/20:5(5Z,8Z,11Z,14Z,17Z)/22:2(13Z,16Z)); TG(14:1(9Z)/20:5(5Z,8Z,11Z,14Z,17Z)/22:4(7Z,10Z,13Z,16Z)); TG(14:1(9Z)/20:5(5Z,8Z,11Z,14Z,17Z)/22:5(4Z,7Z,10Z,13Z,16Z)); TG(14:1(9Z)/20:5(5Z,8Z,11Z,14Z,17Z)/18:3(9Z,12Z,15Z)); TG(14:1(9Z)/20:5(5Z,8Z,11Z,14Z,17Z)/18:4(6Z,9Z,12Z,15Z)); TG(14:1(9Z)/20:5(5Z,8Z,11Z,14Z,17Z)/20:4(8Z,11Z,14Z,17Z)); TG(14:1(9Z)/20:5(5Z,8Z,11Z,14Z,17Z)/20:5(5Z,8Z,11Z,14Z,17Z)); TG(14:1(9Z)/20:5(5Z,8Z,11Z,14Z,17Z)/22:5(7Z,10Z,13Z,16Z,19Z)); TG(14:1(9Z)/20:5(5Z,8Z,11Z,14Z,17Z)/22:6(4Z,7Z,10Z,13Z,16Z,19Z)); TG(14:1(9Z)/20:5(5Z,8Z,11Z,14Z,17Z)/O-18:0); TG(14:1(9Z)/22:5(7Z,10Z,13Z,16Z,19Z)/14:1(9Z)); TG(14:1(9Z)/22:5(7Z,10Z,13Z,16Z,19Z)/16:1(9Z)); TG(14:1(9Z)/22:5(7Z,10Z,13Z,16Z,19Z)/18:1(11Z)); TG(14:1(9Z)/22:5(7Z,10Z,13Z,16Z,19Z)/18:1(9Z)); TG(14:1(9Z)/22:5(7Z,10Z,13Z,16Z,19Z)/20:1(11Z)); TG(14:1(9Z)/22:5(7Z,10Z,13Z,16Z,19Z)/20:3(5Z,8Z,11Z)); TG(14:1(9Z)/22:5(7Z,10Z,13Z,16Z,19Z)/22:1(13Z)); TG(14:1(9Z)/22:5(7Z,10Z,13Z,16Z,19Z)/24:1(15Z)); TG(14:1(9Z)/22:5(7Z,10Z,13Z,16Z,19Z)/18:2(9Z,12Z)); TG(14:1(9Z)/22:5(7Z,10Z,13Z,16Z,19Z)/18:3(6Z,9Z,12Z)); TG(14:1(9Z)/22:5(7Z,10Z,13Z,16Z,19Z)/20:2n6); TG(14:1(9Z)/22:5(7Z,10Z,13Z,16Z,19Z)/20:3n6); TG(14:1(9Z)/22:5(7Z,10Z,13Z,16Z,19Z)/20:4(5Z,8Z,11Z,14Z)); TG(14:1(9Z)/22:5(7Z,10Z,13Z,16Z,19Z)/22:2(13Z,16Z)); TG(14:1(9Z)/22:5(7Z,10Z,13Z,16Z,19Z)/22:4(7Z,10Z,13Z,16Z)); TG(14:1(9Z)/22:5(7Z,10Z,13Z,16Z,19Z)/22:5(4Z,7Z,10Z,13Z,16Z)); TG(14:1(9Z)/22:5(7Z,10Z,13Z,16Z,19Z)/18:3(9Z,12Z,15Z)); TG(14:1(9Z)/22:5(7Z,10Z,13Z,16Z,19Z)/18:4(6Z,9Z,12Z,15Z)); TG(14:1(9Z)/22:5(7Z,10Z,13Z,16Z,19Z)/20:4(8Z,11Z,14Z,17Z)); TG(14:1(9Z)/22:5(7Z,10Z,13Z,16Z,19Z)/20:5(5Z,8Z,11Z,14Z,17Z)); TG(14:1(9Z)/22:5(7Z,10Z,13Z,16Z,19Z)/22:5(7Z,10Z,13Z,16Z,19Z)); TG(14:1(9Z)/22:5(7Z,10Z,13Z,16Z,19Z)/22:6(4Z,7Z,10Z,13Z,16Z,19Z)); TG(14:1(9Z)/22:5(7Z,10Z,13Z,16Z,19Z)/O-18:0); TG(14:1(9Z)/22:6(4Z,7Z,10Z,13Z,16Z,19Z)/14:1(9Z)); TG(14:1(9Z)/22:6(4Z,7Z,10Z,13Z,16Z,19Z)/16:1(9Z)); TG(14:1(9Z)/22:6(4Z,7Z,10Z,13Z,16Z,19Z)/18:1(11Z)); TG(14:1(9Z)/22:6(4Z,7Z,10Z,13Z,16Z,19Z)/18:1(9Z)); TG(14:1(9Z)/22:6(4Z,7Z,10Z,13Z,16Z,19Z)/20:1(11Z)); TG(14:1(9Z)/22:6(4Z,7Z,10Z,13Z,16Z,19Z)/20:3(5Z,8Z,11Z)); TG(14:1(9Z)/22:6(4Z,7Z,10Z,13Z,16Z,19Z)/22:1(13Z)); TG(14:1(9Z)/22:6(4Z,7Z,10Z,13Z,16Z,19Z)/24:1(15Z)); TG(14:1(9Z)/22:6(4Z,7Z,10Z,13Z,16Z,19Z)/18:2(9Z,12Z)); TG(14:1(9Z)/22:6(4Z,7Z,10Z,13Z,16Z,19Z)/18:3(6Z,9Z,12Z)); TG(14:1(9Z)/22:6(4Z,7Z,10Z,13Z,16Z,19Z)/20:2n6); TG(14:1(9Z)/22:6(4Z,7Z,10Z,13Z,16Z,19Z)/20:3n6); TG(14:1(9Z)/22:6(4Z,7Z,10Z,13Z,16Z,19Z)/20:4(5Z,8Z,11Z,14Z)); TG(14:1(9Z)/22:6(4Z,7Z,10Z,13Z,16Z,19Z)/22:2(13Z,16Z)); TG(14:1(9Z)/22:6(4Z,7Z,10Z,13Z,16Z,19Z)/22:4(7Z,10Z,13Z,16Z)); TG(14:1(9Z)/22:6(4Z,7Z,10Z,13Z,16Z,19Z)/22:5(4Z,7Z,10Z,13Z,16Z)); TG(14:1(9Z)/22:6(4Z,7Z,10Z,13Z,16Z,19Z)/18:3(9Z,12Z,15Z)); TG(14:1(9Z)/22:6(4Z,7Z,10Z,13Z,16Z,19Z)/18:4(6Z,9Z,12Z,15Z)); TG(14:1(9Z)/22:6(4Z,7Z,10Z,13Z,16Z,19Z)/20:4(8Z,11Z,14Z,17Z)); TG(14:1(9Z)/22:6(4Z,7Z,10Z,13Z,16Z,19Z)/20:5(5Z,8Z,11Z,14Z,17Z)); TG(14:1(9Z)/22:6(4Z,7Z,10Z,13Z,16Z,19Z)/22:5(7Z,10Z,13Z,16Z,19Z)); TG(14:1(9Z)/22:6(4Z,7Z,10Z,13Z,16Z,19Z)/22:6(4Z,7Z,10Z,13Z,16Z,19Z)); TG(14:1(9Z)/22:6(4Z,7Z,10Z,13Z,16Z,19Z)/O-18:0); TG(14:1(9Z)/O-18:0/14:1(9Z)); TG(14:1(9Z)/O-18:0/16:1(9Z)); TG(14:1(9Z)/O-18:0/18:1(11Z)); TG(14:1(9Z)/O-18:0/18:1(9Z)); TG(14:1(9Z)/O-18:0/20:1(11Z)); TG(14:1(9Z)/O-18:0/20:3(5Z,8Z,11Z)); TG(14:1(9Z)/O-18:0/22:1(13Z)); TG(14:1(9Z)/O-18:0/24:1(15Z)); TG(14:1(9Z)/O-18:0/18:2(9Z,12Z)); TG(14:1(9Z)/O-18:0/18:3(6Z,9Z,12Z)); TG(14:1(9Z)/O-18:0/20:2n6); TG(14:1(9Z)/O-18:0/20:3n6); TG(14:1(9Z)/O-18:0/20:4(5Z,8Z,11Z,14Z)); TG(14:1(9Z)/O-18:0/22:2(13Z,16Z)); TG(14:1(9Z)/O-18:0/22:4(7Z,10Z,13Z,16Z)); TG(14:1(9Z)/O-18:0/22:5(4Z,7Z,10Z,13Z,16Z)); TG(14:1(9Z)/O-18:0/18:3(9Z,12Z,15Z)); TG(14:1(9Z)/O-18:0/18:4(6Z,9Z,12Z,15Z)); TG(14:1(9Z)/O-18:0/20:4(8Z,11Z,14Z,17Z))